Cardiolipin Biosynthesis CL(i-12:0/i-13:0/21:0/22:0) (SMP0382061)

Organism: Homo sapiens
Category: Metabolite Pathway / Metabolic

Description
Cardiolipin (CL) is an important component of the inner mitochondrial membrane where it constitutes about 20% of the total lipid composition. It is essential for the optimal function of numerous enzymes that are involved in mitochondrial energy metabolism (Wikipedia). Cardiolipin biosynthesis occurs mainly in the mitochondria, but there also exists an alternative synthesis route for CDP-diacylglycerol that takes place in the endoplasmic reticulum. This second route may supplement this pathway. All membrane-localized enzymes are coloured dark green in the image. First, dihydroxyacetone phosphate (or glycerone phosphate) from glycolysis is used by the cytosolic enzyme glycerol-3-phosphate dehydrogenase [NAD(+)] to synthesize sn-glycerol 3-phosphate. Second, the mitochondrial outer membrane enzyme glycerol-3-phosphate acyltransferase esterifies an acyl-group to the sn-1 position of sn-glycerol 3-phosphate to form 1-acyl-sn-glycerol 3-phosphate (lysophosphatidic acid or LPA). Third, the enzyme 1-acyl-sn-glycerol-3-phosphate acyltransferase converts LPA into phosphatidic acid (PA or 1,2-diacyl-sn-glycerol 3-phosphate) by esterifying an acyl-group to the sn-2 position of the glycerol backbone. PA is then transferred to the inner mitochondrial membrane to continue cardiolipin synthesis. Fourth, magnesium-dependent phosphatidate cytidylyltransferase catalyzes the conversion of PA into CDP-diacylglycerol. Fifth, CDP-diacylglycerol--glycerol-3-phosphate 3-phosphatidyltransferase synthesizes phosphatidylglycerophosphate (PGP). Sixth, phosphatidylglycerophosphatase and protein-tyrosine phosphatase dephosphorylates PGP to form phosphatidylglycerol (PG). Last, cardiolipin synthase catalyzes the synthesis of cardiolipin by transferring a phosphatidyl group from a second CDP-diacylglycerol to PG. It requires a divalent metal cation cofactor.

Reactions among these elements
1. Dihydroxyacetone phosphate + NADH => Glycerol 3-phosphate + NAD; catalysed by Glycerol-3-phosphate dehydrogenase [NAD(+)], cytoplasmic (GPD1)
2. Isododecanoyl-CoA + Glycerol 3-phosphate => Coenzyme A + LysoPA(i-12:0/0:0); catalysed by Glycerol-3-phosphate acyltransferase (GPAM)
3. LysoPA(i-12:0/0:0) + Isotridecanoyl-CoA => PA(i-12:0/i-13:0) + Coenzyme A; catalysed by 1-Acyl-sn-glycerol-3-phosphate acyltransferase epsilon (AGPAT5)
4. Cytidine triphosphate + PA(i-12:0/i-13:0) => Pyrophosphate + CDP-DG(i-12:0/i-13:0); catalysed by Phosphatidate cytidylyltransferase 2 (CDS2)
5. CDP-DG(i-12:0/i-13:0) + Glycerol 3-phosphate => PGP(i-12:0/i-13:0) + Cytidine monophosphate; catalysed by CDP-diacylglycerol--glycerol-3-phosphate 3-phosphatidyltransferase, mitochondrial (PGS1)

Proteins
Glycerol-3-phosphate dehydrogenase [NAD(+)], cytoplasmic (GPD1, P21695); 1-Acyl-sn-glycerol-3-phosphate acyltransferase epsilon (AGPAT5, Q9NUQ2); Phosphatidate cytidylyltransferase 2 (CDS2, O95674); CDP-diacylglycerol--glycerol-3-phosphate 3-phosphatidyltransferase, mitochondrial (PGS1, Q32NB8); Phosphatidylglycerophosphatase and protein-tyrosine phosphatase 1 (PTPMT1, Q8WUK0); Cardiolipin synthase (CRLS1, Q9UJA2); Glycerol-3-phosphate acyltransferase

Genes in the diagram
GPAM

Metabolites
CDP-DG(i-12:0/i-13:0); Coenzyme A; Cytidine monophosphate; Cytidine triphosphate; Dihydroxyacetone phosphate; Glycerol 3-phosphate; Hydrogen Ion; Isododecanoyl-CoA; Isotridecanoyl-CoA; LysoPA(i-12:0/0:0); NAD; NADH; PA(i-12:0/i-13:0); PG(16:0/16:0); PGP(i-12:0/i-13:0); Phosphate; Pyrophosphate; Water

References
PMID 16678169, PMID 21173190, PMID 22409430, PMID 18238778, PMID 16460752, PMID 24549054, PMID 7772607, PMID 14702039, PMID 17974005